Biosynthesis of cofactors - Cronobacter muytjensii (part 2 of 2)
KEGG pathway cmw01240
Organism: Cronobacter muytjensii (Prokaryotes > Bacteria > Enterobacteria > Cronobacter)
Derived from the reference map by orthology, which does not show that the pathway is active here.

## Tetrahydrofolate biosynthesis, GTP => THF (module M00126, complete in this genome)
11. Dihydropteroate => Dihydrofolate. ATP + Dihydropteroate + L-Glutamate <=> ADP + Orthophosphate + Dihydrofolate (R02237, EC 6.3.2.12, 6.3.2.17). Catalysed by dihydrofolate synthase / folylpolyglutamate synthase: AFK63_04465.
12. Dihydrofolate <=> Tetrahydrofolate. Tetrahydrofolate + NAD+ <=> Dihydrofolate + NADH + H+ (R00936, EC 1.5.1.3). Catalysed by dihydrofolate reductase: folA (AFK63_15180). Alternatively: Tetrahydrofolate + NADP+ <=> Dihydrofolate + NADPH + H+ (R00939, EC 1.5.1.3). Catalysed by dihydrofolate reductase: folA.

## Pyridoxal phosphate biosynthesis, erythrose-4P => pyridoxal-P (module M00124, complete in this genome)
1. D-Erythrose 4-phosphate <=> 4-Phospho-D-erythronate. D-Erythrose 4-phosphate + NAD+ + H2O <=> 4-Phospho-D-erythronate + NADH + H+ (R01825, EC 1.2.1.72). Catalysed by D-erythrose 4-phosphate dehydrogenase: gapA (AFK63_02225).
2. 4-Phospho-D-erythronate <=> 2-Oxo-3-hydroxy-4-phosphobutanoate. 4-Phospho-D-erythronate + NAD+ <=> 2-Oxo-3-hydroxy-4-phosphobutanoate + NADH + H+ (R04210, EC 1.1.1.290). Catalysed by erythronate-4-phosphate dehydrogenase: AFK63_04440.
3. 2-Oxo-3-hydroxy-4-phosphobutanoate <=> O-Phospho-4-hydroxy-L-threonine. O-Phospho-4-hydroxy-L-threonine + 2-Oxoglutarate <=> 2-Oxo-3-hydroxy-4-phosphobutanoate + L-Glutamate (R05085, EC 2.6.1.52). Catalysed by phosphoserine aminotransferase: AFK63_11650.
4. O-Phospho-4-hydroxy-L-threonine => 2-Amino-3-oxo-4-phosphonooxybutyrate. O-Phospho-4-hydroxy-L-threonine + NAD+ <=> 2-Amino-3-oxo-4-phosphonooxybutyrate + NADH + H+ (R05681, EC 1.1.1.262). Catalysed by 4-hydroxythreonine-4-phosphate dehydrogenase: pdxA (AFK63_15160).
5. 2-Amino-3-oxo-4-phosphonooxybutyrate => 3-Amino-2-oxopropyl phosphate. 2-Amino-3-oxo-4-phosphonooxybutyrate <=> 3-Amino-2-oxopropyl phosphate + CO2 (R07406, EC 1.1.1.262). Catalysed by 4-hydroxythreonine-4-phosphate dehydrogenase: pdxA.
6. 3-Amino-2-oxopropyl phosphate => Pyridoxine phosphate. 3-Amino-2-oxopropyl phosphate + 1-Deoxy-D-xylulose 5-phosphate <=> Pyridoxine phosphate + Orthophosphate + 2 H2O (R05838, EC 2.6.99.2). Catalysed by pyridoxine 5-phosphate synthase: AFK63_03400.
7. Pyridoxine phosphate => Pyridoxal phosphate. Pyridoxine phosphate + Oxygen <=> Hydrogen peroxide + Pyridoxal phosphate (R00278, EC 1.4.3.5). Catalysed by pyridoxamine 5'-phosphate oxidase: AFK63_09500.

## De novo pyrimidine biosynthesis, glutamine (+ PRPP) => UMP (module M00051, complete in this genome)
1. L-Glutamine => Carbamoyl phosphate. 2 ATP + L-Glutamine + HCO3- + H2O <=> 2 ADP + Orthophosphate + L-Glutamate + Carbamoyl phosphate (R00575, EC 6.3.5.5). Catalysed by carbamoyl-phosphate synthase large subunit: carB (AFK63_15210); carbamoyl-phosphate synthase small subunit: AFK63_15215.
2. Carbamoyl phosphate => N-Carbamoyl-L-aspartate. Carbamoyl phosphate + L-Aspartate <=> Orthophosphate + N-Carbamoyl-L-aspartate (R01397, EC 2.1.3.2). Catalysed by aspartate carbamoyltransferase catalytic subunit: AFK63_15995; aspartate carbamoyltransferase regulatory subunit: AFK63_16000.
3. N-Carbamoyl-L-aspartate => (S)-Dihydroorotate. (S)-Dihydroorotate + H2O <=> N-Carbamoyl-L-aspartate (R01993, EC 3.5.2.3). Catalysed by dihydroorotase: AFK63_01530, AFK63_11085.
4. (S)-Dihydroorotate => Orotate. (S)-Dihydroorotate + Quinone <=> Orotate + Hydroquinone (R01868, EC 1.3.5.2). Catalysed by dihydroorotate dehydrogenase: AFK63_11485.
5. Orotate + 5-Phospho-alpha-D-ribose 1-diphosphate => Orotidine 5'-phosphate. Orotidine 5'-phosphate + Diphosphate <=> Orotate + 5-Phospho-alpha-D-ribose 1-diphosphate (R01870, EC 2.4.2.10). Catalysed by orotate phosphoribosyltransferase: pyrE (AFK63_18880).
6. Orotidine 5'-phosphate => UMP. Orotidine 5'-phosphate <=> UMP + CO2 (R00965, EC 4.1.1.23). Catalysed by orotidine-5'-phosphate decarboxylase: AFK63_07625.

## Pyrimidine ribonucleotide biosynthesis, UMP => UDP/UTP,CDP/CTP (module M00052, complete in this genome)
1. UMP <=> UDP. ATP + UMP <=> ADP + UDP (R00158, EC 2.7.4.22). Catalysed by uridylate kinase: AFK63_14610.
2. UDP <=> UTP. ATP + UDP <=> ADP + UTP (R00156, EC 2.7.4.6). Catalysed by nucleoside-diphosphate kinase: AFK63_03605.
3. UTP => CTP. ATP + UTP + Ammonia <=> ADP + Orthophosphate + CTP (R00571, EC 6.3.4.2). Catalysed by CTP synthase: pyrG (AFK63_02730). Alternatively: ATP + UTP + L-Glutamine + H2O <=> ADP + Orthophosphate + CTP + L-Glutamate (R00573, EC 6.3.4.2). Catalysed by CTP synthase: pyrG.
4. CTP <=> CDP. ATP + CDP <=> ADP + CTP (R00570, EC 2.7.4.6). Catalysed by nucleoside-diphosphate kinase: AFK63_03605.

## NAD biosynthesis, aspartate => quinolinate => NAD (module M00115, complete in this genome)
1. L-Aspartate => Iminoaspartate. L-Aspartate + Oxygen <=> Iminoaspartate + Hydrogen peroxide (R00481, EC 1.4.3.16). Catalysed by L-aspartate oxidase: AFK63_03350.
2. Iminoaspartate => Quinolinate. Quinolinate + 2 H2O + Orthophosphate <=> Iminoaspartate + Glycerone phosphate (R04292, EC 2.5.1.72). Catalysed by quinolinate synthase: AFK63_12440.
3. Quinolinate => Nicotinate D-ribonucleotide. Nicotinate D-ribonucleotide + Diphosphate + CO2 <=> Quinolinate + 5-Phospho-alpha-D-ribose 1-diphosphate (R03348, EC 2.4.2.19). Catalysed by nicotinate-nucleotide pyrophosphorylase (carboxylating): AFK63_14905.
4. Nicotinate D-ribonucleotide => Deamino-NAD+. ATP + Nicotinate D-ribonucleotide <=> Diphosphate + Deamino-NAD+ (R03005, EC 2.7.7.18). Catalysed by nicotinate-nucleotide adenylyltransferase: AFK63_12865.
5. Deamino-NAD+ => NAD+. ATP + Deamino-NAD+ + Ammonia <=> AMP + Diphosphate + NAD+ (R00189, EC 6.3.1.5). Catalysed by NAD+ synthase: nadE (AFK63_10155).

## Pantothenate biosynthesis, valine/L-aspartate => pantothenate (module M00119, complete in this genome)
1. L-Valine <=> 3-Methyl-2-oxobutanoic acid. L-Valine + 2-Oxoglutarate <=> 3-Methyl-2-oxobutanoic acid + L-Glutamate (R01214, EC 2.6.1.42). Catalysed by branched-chain amino acid aminotransferase: AFK63_17435.
2. 3-Methyl-2-oxobutanoic acid => 2-Dehydropantoate. 5,10-Methylenetetrahydrofolate + 3-Methyl-2-oxobutanoic acid + H2O <=> Tetrahydrofolate + 2-Dehydropantoate (R01226, EC 2.1.2.11). Catalysed by 3-methyl-2-oxobutanoate hydroxymethyltransferase: panB (AFK63_14745).
3. 2-Dehydropantoate => (R)-Pantoate. (R)-Pantoate + NADP+ <=> 2-Dehydropantoate + NADPH + H+ (R02472, EC 1.1.1.169). Catalysed by 2-dehydropantoate 2-reductase: AFK63_13635.
4. New starting compound: L-Aspartate => beta-Alanine. L-Aspartate <=> beta-Alanine + CO2 (R00489, EC 4.1.1.11). Catalysed by aspartate 1-decarboxylase: AFK63_14755.
5. (R)-Pantoate + beta-Alanine => Pantothenate. ATP + (R)-Pantoate + beta-Alanine <=> AMP + Diphosphate + Pantothenate (R02473, EC 6.3.2.1). Catalysed by pantoate--beta-alanine ligase: panC (AFK63_14750).

## Coenzyme A biosynthesis, pantothenate => CoA (module M00120, complete in this genome)
1. Pantothenate => D-4'-Phosphopantothenate. ATP + Pantothenate <=> ADP + D-4'-Phosphopantothenate (R03018, EC 2.7.1.33). Catalysed by type I pantothenate kinase: AFK63_17015.
2. D-4'-Phosphopantothenate => (R)-4'-Phosphopantothenoyl-L-cysteine. CTP + D-4'-Phosphopantothenate + L-Cysteine <=> CMP + Diphosphate + (R)-4'-Phosphopantothenoyl-L-cysteine (R04231, EC 6.3.2.5). Catalysed by phosphopantothenoylcysteine decarboxylase / phosphopantothenate---cysteine ligase: AFK63_18895.
3. (R)-4'-Phosphopantothenoyl-L-cysteine => Pantetheine 4'-phosphate. (R)-4'-Phosphopantothenoyl-L-cysteine <=> Pantetheine 4'-phosphate + CO2 (R03269, EC 4.1.1.36). Catalysed by phosphopantothenoylcysteine decarboxylase / phosphopantothenate---cysteine ligase: AFK63_18895.
4. Pantetheine 4'-phosphate => Dephospho-CoA. ATP + Pantetheine 4'-phosphate <=> Diphosphate + Dephospho-CoA (R03035, EC 2.7.7.3). Catalysed by pantetheine-phosphate adenylyltransferase: coaD (AFK63_18920).
5. Dephospho-CoA => CoA. ATP + Dephospho-CoA <=> ADP + CoA (R00130, EC 2.7.1.24). Catalysed by dephospho-CoA kinase: coaE (AFK63_14930).

## Biotin biosynthesis, pimeloyl-ACP/CoA => biotin (module M00123, complete in this genome)
1. Pimeloyl-[acyl-carrier protein] => 8-Amino-7-oxononanoate. Pimeloyl-[acyl-carrier protein] + L-Alanine <=> 8-Amino-7-oxononanoate + Acyl-carrier protein + CO2 (R10124, EC 2.3.1.47). Catalysed by 8-amino-7-oxononanoate synthase: AFK63_12330.
2. New starting compound: Pimeloyl-CoA => 8-Amino-7-oxononanoate. Pimeloyl-CoA + L-Alanine <=> 8-Amino-7-oxononanoate + CoA + CO2 (R03210, EC 2.3.1.47). Catalysed by 8-amino-7-oxononanoate synthase: AFK63_12330.
3. 8-Amino-7-oxononanoate => 7,8-Diaminononanoate. S-Adenosyl-L-methionine + 8-Amino-7-oxononanoate <=> S-Adenosyl-4-methylthio-2-oxobutanoate + 7,8-Diaminononanoate (R03231, EC 2.6.1.62). Catalysed by adenosylmethionine---8-amino-7-oxononanoate aminotransferase: AFK63_12340.
4. 7,8-Diaminononanoate => Dethiobiotin. ATP + 7,8-Diaminononanoate + CO2 <=> ADP + Orthophosphate + Dethiobiotin (R03182, EC 6.3.3.3). Catalysed by dethiobiotin synthetase: bioD (AFK63_12320).
5. Dethiobiotin => Biotin. Dethiobiotin + Sulfur donor + 2 S-Adenosyl-L-methionine + 2 e- + 2 H+ <=> Biotin + 2 L-Methionine + 2 5'-Deoxyadenosine (R01078, EC 2.8.1.6). Catalysed by biotin synthase: AFK63_12335.

## Molybdenum cofactor biosynthesis, GTP => molybdenum cofactor (module M00880, complete in this genome)
1. GTP => (8S)-3',8-Cyclo-7,8-dihydroguanosine 5'-triphosphate. GTP + S-Adenosyl-L-methionine + Reduced acceptor <=> (8S)-3',8-Cyclo-7,8-dihydroguanosine 5'-triphosphate + 5'-Deoxyadenosine + L-Methionine + Acceptor (R09394, EC 4.1.99.22). Catalysed by GTP 3',8-cyclase: moaA (AFK63_12300).
2. (8S)-3',8-Cyclo-7,8-dihydroguanosine 5'-triphosphate => Precursor Z. (8S)-3',8-Cyclo-7,8-dihydroguanosine 5'-triphosphate + H2O <=> Precursor Z + Diphosphate (R11372, EC 4.6.1.17). Catalysed by cyclic pyranopterin monophosphate synthase: moaC (AFK63_12290).
3. Precursor Z => Molybdopterin. Precursor Z + 2 Thiocarboxy-[sulfur-carrier protein] <=> Molybdopterin + 2 Sulfur-carrier protein (R09395, EC 2.8.1.12). Catalysed by molybdopterin synthase catalytic subunit: moaE (AFK63_12280).
4. Molybdopterin => Adenylated molybdopterin. ATP + Molybdopterin <=> Diphosphate + Adenylated molybdopterin (R09726, EC 2.7.7.75). Catalysed by molybdopterin adenylyltransferase: AFK63_12295; molybdopterin adenylyltransferase: mogA (AFK63_15325).
5. Adenylated molybdopterin => Molybdoenzyme molybdenum cofactor. Adenylated molybdopterin + Molybdate <=> Molybdoenzyme molybdenum cofactor + AMP + H2O (R09735, EC 2.10.1.1). Catalysed by molybdopterin molybdotransferase: AFK63_12060.

## Adenine ribonucleotide biosynthesis, IMP => ADP,ATP (module M00049, complete in this genome)
1. IMP => N6-(1,2-Dicarboxyethyl)-AMP. GTP + IMP + L-Aspartate <=> GDP + Orthophosphate + N6-(1,2-Dicarboxyethyl)-AMP (R01135, EC 6.3.4.4). Catalysed by adenylosuccinate synthase: AFK63_01210.
2. N6-(1,2-Dicarboxyethyl)-AMP => AMP. N6-(1,2-Dicarboxyethyl)-AMP <=> Fumarate + AMP (R01083, EC 4.3.2.2). Catalysed by adenylosuccinate lyase: AFK63_10740.
3. AMP => ADP. ATP + AMP <=> 2 ADP (R00127, EC 2.7.4.3). Catalysed by adenylate kinase: adk (AFK63_13305).
4. ADP => ATP. ATP + NDP <=> ADP + Nucleoside triphosphate (R00331, EC 2.7.4.6). Catalysed by nucleoside-diphosphate kinase: AFK63_03605.

## Lipoic acid biosynthesis, plants and bacteria, octanoyl-ACP => dihydrolipoyl-E2/H (module M00881, complete in this genome)
1. Octanoyl-[acp] => [Lipoyl-carrier protein E2]-N6-octanoyl-L-lysine. Octanoyl-[acp] + Lipoyl-carrier protein E2 <=> [Lipoyl-carrier protein E2]-N6-octanoyl-L-lysine + Acyl-carrier protein (R12427, EC 2.3.1.181). Catalysed by lipoyl(octanoyl) transferase: AFK63_12905.
2. [Lipoyl-carrier protein E2]-N6-octanoyl-L-lysine => Enzyme N6-(dihydrolipoyl)lysine. [Lipoyl-carrier protein E2]-N6-octanoyl-L-lysine + [Fe-S] cluster scaffold protein carrying a [4Fe-4S]2+ cluster + 2 S-Adenosyl-L-methionine + 2 Reduced [2Fe-2S] ferredoxin + 8 H+ <=> Enzyme N6-(dihydrolipoyl)lysine + [Fe-S] cluster scaffold protein + 2 Hydrogen sulfide + 4 Fe2+ + 2 L-Methionine + 2 5'-Deoxyadenosine + 2 Oxidized [2Fe-2S] ferredoxin (R12423, EC 2.8.1.8). Catalysed by lipoyl synthase: AFK63_12915.
3. From the substrate of step 1: Octanoyl-[acp] => [Glycine cleavage system H]-N6-octanoyl-L-lysine. Octanoyl-[acp] + Glycine cleavage system H <=> [Glycine cleavage system H]-N6-octanoyl-L-lysine + Acyl-carrier protein (R12428, EC 2.3.1.181). Catalysed by lipoyl(octanoyl) transferase: AFK63_12905.
4. [Glycine cleavage system H]-N6-octanoyl-L-lysine => Dihydrolipoylprotein. [Glycine cleavage system H]-N6-octanoyl-L-lysine + [Fe-S] cluster scaffold protein carrying a [4Fe-4S]2+ cluster + 2 S-Adenosyl-L-methionine + 2 Reduced [2Fe-2S] ferredoxin + 8 H+ <=> Dihydrolipoylprotein + [Fe-S] cluster scaffold protein + 2 Hydrogen sulfide + 4 Fe2+ + 2 L-Methionine + 2 5'-Deoxyadenosine + 2 Oxidized [2Fe-2S] ferredoxin (R12424, EC 2.8.1.8). Catalysed by lipoyl synthase: AFK63_12915.

## Glutathione biosynthesis, glutamate => glutathione (module M00118, complete in this genome)
1. L-Glutamate => gamma-L-Glutamyl-L-cysteine. ATP + L-Glutamate + L-Cysteine <=> ADP + Orthophosphate + gamma-L-Glutamyl-L-cysteine (R00894, EC 6.3.2.2). Catalysed by glutamate---cysteine ligase: AFK63_03000.
2. gamma-L-Glutamyl-L-cysteine => Glutathione. ATP + gamma-L-Glutamyl-L-cysteine + Glycine <=> ADP + Orthophosphate + Glutathione (R00497, EC 6.3.2.3). Catalysed by glutathione synthase: AFK63_02165.

## C1-unit interconversion, prokaryotes (module M00140, partly present)
1. Tetrahydrofolate => 5,10-Methylenetetrahydrofolate. 5,10-Methylenetetrahydrofolate + Glycine + H2O <=> Tetrahydrofolate + L-Serine (R00945, EC 2.1.2.1). Catalysed by glycine hydroxymethyltransferase: AFK63_03470.
2. 5,10-Methylenetetrahydrofolate <=> 5,10-Methenyltetrahydrofolate. 5,10-Methylenetetrahydrofolate + NADP+ <=> 5,10-Methenyltetrahydrofolate + NADPH (R01220, EC 1.5.1.5). Catalysed by methylenetetrahydrofolate dehydrogenase (NADP+) / methenyltetrahydrofolate cyclohydrolase: AFK63_13130.
3. 5,10-Methenyltetrahydrofolate <=> 10-Formyltetrahydrofolate. 5,10-Methenyltetrahydrofolate + H2O <=> 10-Formyltetrahydrofolate + H+ (R01655, EC 3.5.4.9). Catalysed by methylenetetrahydrofolate dehydrogenase (NADP+) / methenyltetrahydrofolate cyclohydrolase: AFK63_13130.
4. 10-Formyltetrahydrofolate => Tetrahydrofolate. Reaction R00943. No gene is listed for this step.

## Further reactions
  Cob(II)yrinate a,c diamide => Adenosyl cobyrinate a,c diamide. 2 ATP + 2 Cob(II)yrinate a,c diamide + [Reduced NADPH---hemoprotein reductase] <=> 2 Triphosphate + 2 Adenosyl cobyrinate a,c diamide + [Oxidized NADPH---hemoprotein reductase] (R12184, EC 2.5.1.17). Catalysed by cob(I)alamin adenosyltransferase: AFK63_07570.
  Coproporphyrin III => Fe-coproporphyrin III. Fe-coproporphyrin III + 2 H+ <=> Coproporphyrin III + Fe2+ (R11329, EC 4.99.1.9). Catalysed by protoporphyrin/coproporphyrin ferrochelatase: AFK63_13285.
  D-Fructose 6-phosphate => D-Mannose 6-phosphate. D-Mannose 6-phosphate <=> D-Fructose 6-phosphate (R00772, EC 5.3.1.8). Catalysed by mannose-6-phosphate isomerase: AFK63_08160, AFK63_09395.
  D-Glucose 1-phosphate => UDP-glucose. UTP + D-Glucose 1-phosphate <=> Diphosphate + UDP-glucose (R00289, EC 2.7.7.9). Catalysed by UTP--glucose-1-phosphate uridylyltransferase: AFK63_05455, AFK63_07405.
  UDP-glucose => UDP-glucuronate. UDP-glucose + H2O + 2 NAD+ <=> UDP-glucuronate + 2 NADH + 2 H+ (R00286, EC 1.1.1.22). Catalysed by UDPglucose 6-dehydrogenase: AFK63_07410.
  8-Amino-7-(carboxyamino)nonanoate => Dethiobiotin. 8-Amino-7-(carboxyamino)nonanoate + ATP <=> Dethiobiotin + ADP + Orthophosphate (R12934, EC 6.3.3.3). Catalysed by dethiobiotin synthetase: bioD.
  Chorismate => 4-Amino-4-deoxychorismate. Chorismate + L-Glutamine <=> 4-Amino-4-deoxychorismate + L-Glutamate (R01716, EC 2.6.1.85). Catalysed by para-aminobenzoate synthetase component II: AFK63_00235; para-aminobenzoate synthetase component I: pabB (AFK63_06885).
  4-Amino-4-deoxychorismate => 4-Aminobenzoate. 4-Amino-4-deoxychorismate <=> 4-Aminobenzoate + Pyruvate (R05553, EC 4.1.3.38). Catalysed by 4-amino-4-deoxychorismate lyase: AFK63_10905.
  Phylloquinone => Phylloquinol. Phylloquinone + NADH + H+ <=> Phylloquinol + NAD+ (R03816, EC 1.6.5.2). Catalysed by NAD(P)H dehydrogenase (quinone): AFK63_07160; NAD(P)H dehydrogenase (quinone): AFK63_11310; NAD(P)H dehydrogenase (quinone): AFK63_01335.
  Heme => Heme O. Heme + H2O + trans,trans-Farnesyl diphosphate <=> Heme O + Diphosphate (R07411, EC 2.5.1.141). Catalysed by heme o synthase: AFK63_13620.
  GTP => 7,8-Dihydroneopterin 3'-triphosphate. GTP + H2O <=> 7,8-Dihydroneopterin 3'-triphosphate + Formate (R00424, EC 3.5.4.16). Catalysed by GTP cyclohydrolase IA: folE.
  7,8-Dihydroneopterin 3'-triphosphate => 6-Pyruvoyltetrahydropterin. 7,8-Dihydroneopterin 3'-triphosphate <=> 6-Pyruvoyltetrahydropterin + Triphosphate (R04286, EC 4.2.3.12). Catalysed by 6-pyruvoyltetrahydropterin/6-carboxytetrahydropterin synthase: AFK63_02765.
  4-Methyl-5-(2-phosphooxyethyl)thiazole + 4-Amino-5-hydroxymethyl-2-methylpyrimidine diphosphate => Thiamin monophosphate. 4-Amino-5-hydroxymethyl-2-methylpyrimidine diphosphate + 4-Methyl-5-(2-phosphooxyethyl)thiazole <=> Diphosphate + Thiamin monophosphate (R03223, EC 2.5.1.3). Catalysed by thiamine-phosphate pyrophosphorylase: AFK63_16910.
  Menaquinone => Menaquinol. Menaquinone + H+ + NADH <=> Menaquinol + NAD+ (R02964, EC 1.6.5.2). Catalysed by NAD(P)H dehydrogenase (quinone): AFK63_07160; NAD(P)H dehydrogenase (quinone): AFK63_11310; NAD(P)H dehydrogenase (quinone): AFK63_01335.
  NAD+ => NADP+. ATP + NAD+ <=> ADP + NADP+ (R00104, EC 2.7.1.23). Catalysed by NAD+ kinase: ppnK (AFK63_03160).
  Dihydrofolate <=> Folate. Dihydrofolate + NAD+ <=> Folate + NADH + H+ (R02235, EC 1.5.1.3). Catalysed by dihydrofolate reductase: folA.
  Folate => Tetrahydrofolate. Tetrahydrofolate + 2 NAD+ <=> Folate + 2 NADH + 2 H+ (R00937, EC 1.5.1.3). Catalysed by dihydrofolate reductase: folA.
  Tetrahydrofolate <=> THF-L-glutamate. ATP + Tetrahydrofolate + L-Glutamate <=> ADP + Orthophosphate + THF-L-glutamate (R00942, EC 6.3.2.17). Catalysed by dihydrofolate synthase / folylpolyglutamate synthase: AFK63_04465.
  Folate => Tetrahydrofolate. Tetrahydrofolate + 2 NADP+ <=> Folate + 2 NADPH + 2 H+ (R00940, EC 1.5.1.3). Catalysed by dihydrofolate reductase: folA.
  Dihydrofolate <=> Folate. Dihydrofolate + NADP+ <=> Folate + NADPH + H+ (R02236, EC 1.5.1.3). Catalysed by dihydrofolate reductase: folA.
  UDP-glucuronate <=> UDP-D-galacturonate (R01385, EC 5.1.3.6). Catalysed by UDP-glucuronate 4-epimerase: AFK63_07415.
  4-Amino-5-hydroxymethyl-2-methylpyrimidine => 4-Amino-2-methyl-5-(phosphooxymethyl)pyrimidine. ATP + 4-Amino-5-hydroxymethyl-2-methylpyrimidine <=> ADP + 4-Amino-2-methyl-5-(phosphooxymethyl)pyrimidine (R03471, EC 2.7.1.49). Catalysed by hydroxymethylpyrimidine/phosphomethylpyrimidine kinase: AFK63_05260.
  5-(2-Hydroxyethyl)-4-methylthiazole => 4-Methyl-5-(2-phosphooxyethyl)thiazole. ATP + 5-(2-Hydroxyethyl)-4-methylthiazole <=> ADP + 4-Methyl-5-(2-phosphooxyethyl)thiazole (R04448, EC 2.7.1.50). Catalysed by hydroxyethylthiazole kinase: AFK63_05255.
  Enzyme N6-(dihydrolipoyl)lysine <=> Enzyme N6-(lipoyl)lysine. Enzyme N6-(dihydrolipoyl)lysine + NAD+ <=> Enzyme N6-(lipoyl)lysine + NADH + H+ (R07618, EC 1.8.1.4). Catalysed by dihydrolipoyl dehydrogenase: AFK63_14860.
  Pyridoxal <=> Pyridoxal phosphate. ATP + Pyridoxal <=> ADP + Pyridoxal phosphate (R00174, EC 2.7.1.35). Catalysed by pyridoxine kinase: AFK63_09490.
  L-Methionine => S-Adenosyl-L-methionine. Orthophosphate + Diphosphate + S-Adenosyl-L-methionine <=> ATP + L-Methionine + H2O (R00177, EC 2.5.1.6). Catalysed by S-adenosylmethionine synthetase: AFK63_02195.
  Nicotinamide => Nicotinate. Nicotinamide + H2O <=> Nicotinate + Ammonia (R01268, EC 3.5.1.19). Catalysed by nicotinamidase/pyrazinamidase: AFK63_10245.
  Nicotinate => Nicotinate D-ribonucleotide. Nicotinate D-ribonucleotide + Diphosphate + ADP + Orthophosphate <=> Nicotinate + 5-Phospho-alpha-D-ribose 1-diphosphate + ATP + H2O + H+ (R01724, EC 6.3.4.21). Catalysed by nicotinate phosphoribosyltransferase: AFK63_11520.
  Cob(I)alamin => Cobamide coenzyme. ATP + Cob(I)alamin <=> Triphosphate + Cobamide coenzyme (R01492, EC 2.5.1.17). Catalysed by cob(I)alamin adenosyltransferase: AFK63_07570.
  Pyridoxine <=> Pyridoxine phosphate. ATP + Pyridoxine <=> ADP + Pyridoxine phosphate (R01909, EC 2.7.1.35). Catalysed by pyridoxine kinase: AFK63_09490.
  L-Cysteine => [Enzyme]-S-sulfanylcysteine. [Enzyme]-cysteine + L-Cysteine <=> [Enzyme]-S-sulfanylcysteine + L-Alanine (R07460, EC 2.8.1.7). Catalysed by cysteine desulfurase: AFK63_03520.
  Octanoic acid => [Lipoyl-carrier protein E2]-N6-octanoyl-L-lysine. ATP + Octanoic acid + Lipoyl-carrier protein E2 <=> [Lipoyl-carrier protein E2]-N6-octanoyl-L-lysine + AMP + Diphosphate (R12429, EC 6.3.1.20). Catalysed by lipoate---protein ligase: lplA (AFK63_15500).
  7,8-Dihydrobiopterin => Tetrahydrobiopterin. Tetrahydrobiopterin + NADP+ <=> 7,8-Dihydrobiopterin + NADPH + H+ (R11765, EC 1.5.1.3). Catalysed by dihydrofolate reductase: folA.
  THF-polyglutamate <=> THF-polyglutamate. ATP + THF-polyglutamate(n) + L-Glutamate <=> ADP + Orthophosphate + THF-polyglutamate(n+1) (R04241, EC 6.3.2.17). Catalysed by dihydrofolate synthase / folylpolyglutamate synthase: AFK63_04465.

## Other genes on the map
  AFK63_16285: hypothetical protein [K24843]

## Modules complete in this genome
  Riboflavin biosynthesis, plants and bacteria, GTP => riboflavin/FMN/FAD (M00125)
  Tetrahydrofolate biosynthesis, GTP => THF (M00126)
  Thiamine biosynthesis, prokaryotes, AIR (+ DXP/tyrosine) => TMP/TPP (M00127)
  Adenine ribonucleotide biosynthesis, IMP => ADP,ATP (M00049)
  De novo pyrimidine biosynthesis, glutamine (+ PRPP) => UMP (M00051)
  Pyrimidine ribonucleotide biosynthesis, UMP => UDP/UTP,CDP/CTP (M00052)
  NAD biosynthesis, aspartate => quinolinate => NAD (M00115)
  Menaquinone biosynthesis, chorismate (+ polyprenyl-PP) => menaquinol (M00116)
  Ubiquinone biosynthesis, prokaryotes, chorismate (+ polyprenyl-PP) => ubiquinol (M00117)
  Glutathione biosynthesis, glutamate => glutathione (M00118)
  Pantothenate biosynthesis, valine/L-aspartate => pantothenate (M00119)
  Coenzyme A biosynthesis, pantothenate => CoA (M00120)
  Heme biosynthesis, plants and bacteria, glutamate => heme (M00121)
  Biotin biosynthesis, pimeloyl-ACP/CoA => biotin (M00123)
  Pyridoxal phosphate biosynthesis, erythrose-4P => pyridoxal-P (M00124)
  Pimeloyl-ACP biosynthesis, BioC-BioH pathway, malonyl-ACP => pimeloyl-ACP (M00572)
  Siroheme biosynthesis, glutamyl-tRNA => siroheme (M00846)
  Lipoic acid biosynthesis, plants and bacteria, octanoyl-ACP => dihydrolipoyl-E2/H (M00881)
  Molybdenum cofactor biosynthesis, GTP => molybdenum cofactor (M00880)
  Ubiquinone biosynthesis, O2-independent, prokaryotes, chorismate (+ polyprenyl-PP) => ubiquinol (M00989)
